Propanoate metabolism in an organism or community that the file does not name
Subsystem of bin26_SPAdes_re-assembly_contigs.fa_assembly.RAST.mdl (vicru93/Community-scale-metabolic-modelling-in-AD), a genome-scale metabolic model of an organism or community that the file does not name. It holds 4 reactions and 15 genes.
The model file names no subsystems; reactions are grouped by the subsystem or pathway that their identifiers have in BiGG, VMH, KEGG or MetaCyc, so a group may be only a fragment of its pathway.

reaction | equation | compartment | EC | gene rule | PMID
(S)-methylmalonyl-CoA carboxy-lyase (propanoyl-CoA-forming) | H+ + D-methylmalonyl-CoA → CO2 + Propionyl-CoA | cytosol | 7.2.4.3, 4.1.1.41, 4.1.1.94 | bin26_SPAdes_re-assembly_contigs.fa_assembly.RAST.CDS.1463 and bin26_SPAdes_re-assembly_contigs.fa_assembly.RAST.CDS.504_mRNA and bin26_SPAdes_re-assembly_contigs.fa_assembly.RAST.CDS.504 | -
propanoyl-CoA:phosphate propanoyltransferase | Phosphate + Propionyl-CoA ⇌ CoA + Propionyl phosphate | cytosol | 2.3.1.222, 2.3.1.-, 2.3.1.8 | bin26_SPAdes_re-assembly_contigs.fa_assembly.RAST.CDS.1951 and bin26_SPAdes_re-assembly_contigs.fa_assembly.RAST.CDS.1213_mRNA and bin26_SPAdes_re-assembly_contigs.fa_assembly.RAST.CDS.1951_mRNA and bin26_SPAdes_re-assembly_contigs.fa_assembly.RAST.CDS.1213 | -
2-oxobutanoate:ferredoxin 2-oxidoreductase (CoA-propanoylating) | CoA + 2-Oxobutyrate + 2 Oxidizedferredoxin → CO2 + H+ + Propionyl-CoA + 2 Reducedferredoxin | cytosol | 1.2.7.1, 1.2.7.2 | (bin26_SPAdes_re-assembly_contigs.fa_assembly.RAST.CDS.1564 and bin26_SPAdes_re-assembly_contigs.fa_assembly.RAST.CDS.737 and bin26_SPAdes_re-assembly_contigs.fa_assembly.RAST.CDS.1564_mRNA and bin26_SPAdes_re-assembly_contigs.fa_assembly.RAST.CDS.737_mRNA) or (bin26_SPAdes_re-assembly_contigs.fa_assembly.RAST.CDS.1338 and bin26_SPAdes_re-assembly_contigs.fa_assembly.RAST.CDS.1339 and bin26_SPAdes_re-assembly_contigs.fa_assembly.RAST.CDS.1338_mRNA and bin26_SPAdes_re-assembly_contigs.fa_assembly.RAST.CDS.1339_mRNA) | -
1-aminocyclopropane-1-carboxylate aminohydrolase (isomerizing) | NH3 + 2-Oxobutyrate → 1-Aminocyclopropane-1-carboxylate + H2O | cytosol | 3.5.99.7, 4.1.99.4 | - | -